Path2Models BMID000000142706: Methane metabolism
Organism: Lactococcus lactis subsp. lactis (strain CV56)
16 reactions and 26 genes.
The model assigns no subsystems; reactions are grouped by the KEGG pathway of their KEGG reaction, so a group may be only a fragment of its pathway. Arrows are two-way because the pipeline did not curate directions.

reaction | equation | compartment | EC | gene rule | PMID
D-fructose-1,6-bisphosphate D-glyceraldehyde-3-phosphate-lyase (glycerone-phosphate-forming) | D-fructofuranose 1,6-bisphosphate(4-) ⇌ D-glyceraldehyde 3-phosphate + glycerone phosphate | intracellular | 4.1.2.13 | CVCAS_1908 | -
ATP:glycerone phosphotransferase | H(+) + ADP + glycerone phosphate ⇌ ATP + glycerone | intracellular | 2.7.1.29 | CVCAS_0227 or CVCAS_0229 or CVCAS_0230 | -
ATP:D-fructose-6-phosphate 1-phosphotransferase | H(+) + D-fructofuranose 1,6-bisphosphate(4-) + ADP ⇌ ATP + beta-D-fructofuranose 6-phosphate(2-) | intracellular | 2.7.1.11 | CVCAS_1301 or CVCAS_0238 | -
D-Fructose-1,6-bisphosphate 1-phosphohydrolase | H2O + D-fructofuranose 1,6-bisphosphate(4-) ⇌ beta-D-fructofuranose 6-phosphate(2-) + phosphate | intracellular | 3.1.3.11 | CVCAS_0238 or CVCAS_1301 | -
3-Phosphoserine:2-oxoglutarate aminotransferase | 2-oxoglutarate + O-phospho-L-serine ⇌ 3-phospho-hydroxypyruvate + L-glutamate | intracellular | 2.6.1.52 | CVCAS_0513 | -
3-Phospho-D-glycerate:NAD+ 2-oxidoreductase | H(+) + NADH(2-) + 3-phospho-hydroxypyruvate ⇌ 3-phospho-D-glycerate + NAD(+) | intracellular | 1.1.1.95 | CVCAS_0514 | -
2-Phospho-D-glycerate 2,3-phosphomutase | 3-phospho-D-glycerate ⇌ 2-phospho-D-glycerate | intracellular | 5.4.2.1, 5.4.2.4 | CVCAS_0321 or CVCAS_0915 or CVCAS_1624 or CVCAS_1670 | -
2-phospho-D-glycerate hydro-lyase (phosphoenolpyruvate-forming) | H2O + phosphoenolpyruvate ⇌ 2-phospho-D-glycerate | intracellular | 4.2.1.11 | CVCAS_0258 or CVCAS_0554 | -
O-phospho-L-serine phosphohydrolase | H2O + O-phospho-L-serine ⇌ L-serine + phosphate | intracellular | 3.1.3.2, 3.1.3.26, 3.1.3.3, 3.1.3.8 | CVCAS_0515 | -
5,10-Methylenetetrahydrofolate:glycine hydroxymethyltransferase | (6R)-5,10-methylenetetrahydrofolate + H2O + glycine ⇌ L-serine + (6S)-5,6,7,8-tetrahydrofolate | intracellular | 2.1.2.1 | CVCAS_0511 | -
5,10-methylenetetrahydromethanopterin:glycine hydroxymethyltransferase | H2O + glycine + 5,10-methylenetetrahydromethanopterin(3-) ⇌ L-serine + 5,6,7,8-tetrahydromethanopterin(3-) | intracellular | 2.1.2.-, 2.1.2.1 | CVCAS_0511 | -
L-Serine:glyoxylate aminotransferase | L-serine + glyoxylate ⇌ glycine + 3-hydroxypyruvate | intracellular | 2.6.1.45 | CVCAS_0511 | -
acetyl-CoA:phosphate acetyltransferase | CoA + acetyl phosphate(2-) ⇌ acetyl-CoA(4-) + phosphate | intracellular | 2.3.1.8 | CVCAS_1568 | -
pyruvate:ferredoxin 2-oxidoreductase (CoA-acetylating) | H(+) + CO(2) + reduced ferredoxin + acetyl-CoA(4-) ⇌ CoA + oxidized ferredoxin + pyruvate | intracellular | 1.2.7.-, 1.2.7.1 | CVCAS_0056 or CVCAS_0057 or CVCAS_0058 or CVCAS_0059 or CVCAS_0561 or CVCAS_0406 | -
ATP:pyruvate,water phosphotransferase | H2O + pyruvate + ATP ⇌ 2 H(+) + AMP + phosphoenolpyruvate + phosphate | intracellular | 2.7.9.2 | CVCAS_1300 | -
ATP:acetate phosphotransferase | acetyl phosphate(2-) + ADP ⇌ acetate + ATP | intracellular | 2.7.2.1, 2.7.2.15 | CVCAS_2000 or CVCAS_2001 | -